AGORA2 Clostridium bolteae 90A9: Starch and sucrose metabolism
Organism: Clostridium bolteae 90A9
26 reactions and 31 genes.

1. 2-Deoxy-D-glucose 6-phosphate phosphohydrolase (2DOXG6PP), EC 3.1.3.68
   2-Deoxy-D-glucose 6-phosphate + H2O ⇌ 2-deoxy-D-glucose + H+ + phosphate  (cytosol)
   Genes: HMPREF1085_RS14200 [WP_002575980.1]

2. 1,4-beta-D-Glucan glucohydrolase (BGLA), EC 3.2.1.21
   cellobiose + H2O → 2 D-glucose  (cytosol)
   Genes: HMPREF1085_RS25860 [WP_002577775.1] or HMPREF1085_RS13945 or HMPREF1085_RS02000 [WP_002574036.1] or HMPREF1085_RS07020 or HMPREF1085_RS02000

3. D Glucose 1 phosphate D glucose 1 phosphate 6 phosphotransferase (G1PPT)
   2 D-Glucose 1-phosphate + H+ ⇌ Alpha-D-Glucose 1,6-bisphosphate + D-glucose  (cytosol)
   Genes: HMPREF1085_RS08270 [WP_002564686.1]

4. beta-glucosidase (methyl-alpha-D-glucoside) (MADGBG), EC 3.2.1.21
   H2O + alpha-Methyl-D-glucoside ⇌ D-glucose + methanol  (cytosol)
   Genes: HMPREF1085_RS13945 or HMPREF1085_RS25860 [WP_002577775.1] or HMPREF1085_RS02000 or HMPREF1085_RS07020 or HMPREF1085_RS02000 [WP_002574036.1]

5. beta-glucosidase (MBDGBG), EC 3.2.1.21
   H2O + beta-Methylglucoside ⇌ D-glucose + methanol  (cytosol)
   Genes: HMPREF1085_RS25860 [WP_002577775.1] or HMPREF1085_RS13945 or HMPREF1085_RS07020 or HMPREF1085_RS02000 or HMPREF1085_RS02000 [WP_002574036.1]

6. Sucrose:sucrose 1F-beta-D-fructosyltransferase (S1FBFRCTSLT)
   2 Sucrose ⇌ 1F-beta-D-Fructosylsucrose + D-glucose  (cytosol)
   Genes: HMPREF1085_RS08645 or HMPREF1085_RS08645 [WP_002575051.1]

7. Maltodextrin glucosidase (dextrin) (DEXTRINASE), EC 3.2.1.20
   Dextrin + 5 H2O → 6 D-glucose  (cytosol)
   Genes: HMPREF1085_RS14765 or HMPREF1085_RS21445

8. beta-fructofuranosidase (FFSD), EC 3.2.1.26
   H2O + Sucrose 6-phosphate → D-Fructose + D-Glucose 6-phosphate  (cytosol)
   Genes: HMPREF1085_RS25655 or HMPREF1085_RS07980

9. glycogen synthase (ADPGlc) (GLCS1), EC 2.4.1.21
   ADP alpha-D-glucoside(2-) → ADP + Glycogen + H+  (cytosol)
   Genes: glgA [HMPREF1085_RS12225]

10. glycogen phosphorylase (GLCP)
   Glycogen + phosphate → D-Glucose 1-phosphate  (cytosol)
   Genes: HMPREF1085_RS08635 or HMPREF1085_RS24255

11. 3 phospho D glyceroyl phosphate alpha D glucose 1 phosphate 6 phosphotransferase (G16BPSi)
   3-Phospho-D-glyceroyl phosphate + D-Glucose 1-phosphate → 3-Phospho-D-glycerate + Alpha-D-Glucose 1,6-bisphosphate  (cytosol)
   Genes: HMPREF1085_RS12650 or HMPREF1085_RS04175 or pfkA [WP_002564617.1] or HMPREF1085_RS04145 or HMPREF1085_RS04175 [WP_002574365.1] or HMPREF1085_RS21455 or pfkA [HMPREF1085_RS07915] or HMPREF1085_RS15930 or HMPREF1085_RS04145 [WP_002574359.1] or HMPREF1085_RS15930 [WP_002576277.1] or HMPREF1085_RS16170 or HMPREF1085_RS21455 [WP_002565848.1] or HMPREF1085_RS16170 [WP_002576307.1] or HMPREF1085_RS12650 [WP_002575739.1]

12. Glucose-1-phosphate cytidylyltransferase (EC 2.7.7.33) (G1PCT)
   CTP + D-Glucose 1-phosphate + H+ ⇌ CDPglucose + Diphosphate  (cytosol)
   Genes: rfbF [WP_024725914.1] or rfbF [HMPREF1085_RS23865]

13. Isomaltose 6-alpha-D-glucanohydrolase (ISOMALT), EC 3.2.1.10
   H2O + Isomaltose, Brachiose → 2 D-glucose  (cytosol)
   Genes: HMPREF1085_RS21445 or HMPREF1085_RS14765

14. maltose-6-phosphate hydrolase (MALT6PH), EC 3.2.1.122
   H2O + Maltose 6-phosphate → D-Glucose 6-phosphate + D-glucose  (cytosol)

15. trehalose-6-phosphate hydrolase (TRE6PH), EC 3.2.1.93
   H2O + alpha,alpha-Trehalose 6-phosphate → D-Glucose 6-phosphate + D-glucose  (cytosol)
   Genes: treC [HMPREF1085_RS23645]

16. Amylomaltase (maltotriose) (AMALT1), EC 2.4.1.25
   Maltose + maltotriose → D-glucose + Maltotetraose  (cytosol)
   Genes: malQ [HMPREF1085_RS27220] or malQ [HMPREF1085_RS24265]

17. Amylomaltase (maltotetraose) (AMALT2), EC 2.4.1.25
   Maltose + Maltotetraose → D-glucose + maltopentaose  (cytosol)
   Genes: malQ [HMPREF1085_RS27220] or malQ [HMPREF1085_RS24265]

18. Amylomaltase (maltopentaose) (AMALT3), EC 2.4.1.25
   Maltose + maltopentaose → D-glucose + Maltohexaose  (cytosol)
   Genes: malQ [HMPREF1085_RS24265] or malQ [HMPREF1085_RS27220]

19. Amylomaltase (maltohexaose) (AMALT4), EC 2.4.1.25
   Maltose + Maltohexaose → D-glucose + maltoheptaose  (cytosol)
   Genes: malQ [HMPREF1085_RS27220] or malQ [HMPREF1085_RS24265]

20. Maltodextrin glucosidase (maltoheptaose) (MLTG5), EC 3.2.1.1
   H2O + maltoheptaose → D-glucose + Maltohexaose  (cytosol)
   Genes: HMPREF1085_RS14765 or HMPREF1085_RS21445

21. Maltodextrin glucosidase (maltohexaose) (MLTG4), EC 3.2.1.1
   H2O + Maltohexaose → D-glucose + maltopentaose  (cytosol)
   Genes: HMPREF1085_RS21445 or HMPREF1085_RS14765

22. Maltodextrin glucosidase (maltopentaose) (MLTG3), EC 3.2.1.1
   H2O + maltopentaose → D-glucose + Maltotetraose  (cytosol)
   Genes: HMPREF1085_RS21445 or HMPREF1085_RS14765

23. Maltodextrin glucosidase (maltotetraose) (MLTG2), EC 3.2.1.1
   H2O + Maltotetraose → D-glucose + maltotriose  (cytosol)
   Genes: HMPREF1085_RS14765 or HMPREF1085_RS21445

24. Maltodextrin Glucosidase (Maltotriose) (MLTG1), EC 3.2.1.20
   H2O + maltotriose → D-glucose + Maltose  (cytosol)
   Genes: HMPREF1085_RS21445 or HMPREF1085_RS14765

25. Alpha-Glucosidase (MALT), EC 3.2.1.20
   H2O + Maltose → 2 D-glucose  (cytosol)
   Genes: (HMPREF1085_RS21445 or HMPREF1085_RS14765) or (HMPREF1085_RS06905 [WP_002574799.1] or HMPREF1085_RS19930 or HMPREF1085_RS19930 [WP_002576888.1]) or (HMPREF1085_RS21440 [WP_002577122.1] or HMPREF1085_RS21440)

26. maltose O-acetyltransferase (MALTATr), EC 2.3.1.79
   Acetyl-CoA + Maltose ⇌ Acetyl-maltose + CoA  (cytosol)
   Genes: HMPREF1085_RS25045 or HMPREF1085_RS31140 [WP_002577654.1] or HMPREF1085_RS14135 or HMPREF1085_RS31020 [WP_002573949.1]